One subsystem of Lactobacillus pentosus DSM 20314 (Tjmoutinho/Lactobacillus), a genome-scale metabolic model of Lactiplantibacillus pentosus DSM 20314: 5 reactions and 5 genes.
The model file names no subsystems; reactions are grouped by the subsystem or pathway that their identifiers have in BiGG, VMH, KEGG or MetaCyc, so a group may be only a fragment of its pathway.

1. beta-D-Galactosyl-1,4-beta-D-glucosylceramide galactohydrolase, EC 3.2.1.23
   H2O + LacCer <=> Galactose + Glucocerebroside  (cytosol)
   Genes: 1423791_._3_._peg_._1099 or 1423791_._3_._peg_._1122

2. beta-D-Galactosyl-1,4-beta-D-glucosylceramide galactohydrolase, EC 3.2.1.23
   H2O + LacCer <=> beta D-Galactose + Glucocerebroside  (cytosol)
   Genes: 1423791_._3_._peg_._1099 or 1423791_._3_._peg_._1122

3. Sphingomyelin cholinephosphohydrolase, EC 3.1.4.12
   H2O + Sphingomyelin <=> H+ + Ceramide + Phosphocholine  (cytosol)
   Genes: 1423791_._3_._peg_._1268

4. Acylneuraminyl hydrolase, EC 3.2.1.18
   Neu5Ac + Cerebroside <=> H2O + GM4  (cytosol)
   Genes: 1423791_._3_._peg_._3307

5. CDPcholine:sphingosine cholinephosphotransferase, EC 2.7.8.10
   CDPcholine + Sphingoid <=> CMP + H+ + Sphingosyl-phosphocholine  (cytosol)
   Genes: 1423791_._3_._peg_._784

Subsystem: Sphingolipid metabolism